One subsystem of Model Exported from COBRA Toolbox (duartetorreserick/Genome-scale_metabolic_reconstruction), a genome-scale metabolic model of an organism or community that the file does not name: 3 reactions and 6 genes.
The model file names no subsystems; reactions are grouped by the subsystem or pathway that their identifiers have in BiGG, VMH, KEGG or MetaCyc, so a group may be only a fragment of its pathway.

1. L-Alanine:2-oxoglutarate aminotransferase, EC 2.6.1.2
   2-oxoglutarate + L-alanine ⇌ pyruvate + L-glutamate  (cytosol)
   Genes: G_PHVUL.010G123200 or G_PHVUL.002G150800 or G_PHVUL.002G059200

2. L-Glutamate:NAD+ oxidoreductase (deaminating), EC 1.4.1.2
   H2O + NAD+ + L-glutamate → H+ + NADH + ammonium + 2-oxoglutarate  (cytosol)
   Genes: G_PHVUL.004G080200 or G_PHVUL.001G110500 or G_PHVUL.003G225100

3. (R)-Lactate:NAD+ oxidoreductase, EC 1.1.1.28
   H+ + pyruvate + NADH → NAD+ + (R)-lactate  (cytosol)

Subsystem: L-alanine degradation II (to D-lactate)